AGORA2 Staphylococcus aureus subsp aureus H29: genome-scale metabolic model of Staphylococcus aureus subsp aureus H29 (version 2.01)
AGORA2 reconstructs the metabolism of human-associated microbes: drafts from KBase/ModelSEED refined with the DEMETER pipeline (Heinken et al. 2023, PMID 36658342).

The model has 1388 reactions, 1159 metabolites and 823 genes. Metabolites by compartment: cytosol 999, extracellular space 160.

Subsystems (reactions, genes):
- Transport, extracellular: 179, 144
- Exchange/demand reaction: 177, 111
- Glycerophospholipid metabolism: 161, 22
- Fatty acid synthesis: 124, 11
- Cell wall biosynthesis: 74, 32
- Nucleotide interconversion: 67, 30
- Valine, leucine, and isoleucine metabolism: 33, 26
- Glycolysis/gluconeogenesis: 33, 33
- Ubiquinone and other terpenoid-quinone biosynthesis: 24, 12
- Arginine and proline metabolism: 24, 25
- Folate metabolism: 24, 18
- Pyrimidine synthesis: 23, 14
- Pyruvate metabolism: 22, 26
- Glycine, serine, alanine, and threonine metabolism: 22, 23
- Citric acid cycle: 21, 21
- Pentose phosphate pathway: 20, 20
- Methionine and cysteine metabolism: 19, 20
- Peptide metabolism: 18, 3
- Histidine metabolism: 17, 17
- Vitamin B2 metabolism: 14, 13
- Aminosugar metabolism: 13, 16
- Reactions with no subsystem: 13, 19
- Thiamine metabolism: 12, 9
- Vitamin B12 metabolism: 11, 3
- CoA synthesis: 11, 10
- Purine synthesis: 11, 12
- Phenylalanine metabolism: 11, 11
- Purine catabolism: 10, 9
- Heme synthesis: 10, 10
- Pyrimidine catabolism: 10, 4
- NAD metabolism: 10, 8
- Galactose metabolism: 9, 8
- Tryptophan metabolism: 9, 13
- Fatty acid oxidation: 9, 8
- Lysine metabolism: 8, 8
- Alanine and aspartate metabolism: 8, 8
- Terpenoid backbone biosynthesis: 8, 5
- Glutamate metabolism: 7, 8
- Glyoxylate and dicarboxylate metabolism: 7, 9
- Glutathione metabolism: 6, 4
- Urea cycle: 6, 7
- Cholesterol metabolism: 6, 5
- Fructose and mannose metabolism: 6, 6
- Propanoate metabolism: 5, 7
- Butanoate metabolism: 5, 5
- Squalene and cholesterol synthesis: 5, 5
- Starch and sucrose metabolism: 5, 3
- Unassigned: 5, 4
- Beta-alanine metabolism: 4, 3
- Drug metabolism: 4, 3
- Nucleotide salvage pathway: 4, 4
- Biotin metabolism: 4, 5
- Pentose and glucuronate interconversions: 3, 3
- Tetrahydrobiopterin metabolism: 3, 2
- Naphthalene degradation: 3, 1
- Inositol phosphate metabolism: 3, 1
- Tyrosine metabolism: 3, 4
- ROS detoxification: 3, 8
- Polycyclic aromatic hydrocarbon degradation: 2, 1
- Vitamin B6 metabolism: 2, 3
- Aminobenzoate degradation: 2, 2
- Methane metabolism: 2, 2
- Oxidative phosphorylation: 2, 5
- tRNA Charging: 2, 2
- Nitrogen metabolism: 2, 1
- Sulfur metabolism: 2, 4
- Benzoate degradation: 1, 1
- Miscellaneous: 1, 0
- Selenoamino acid metabolism: 1, 1
- Biosynthesis of siderophore group nonribosomal peptides: 1, 1
- Lipoate metabolism: 1, 2
- Others: 1, 1